Organism: Rattus norvegicus
Category: Metabolic

Description
A triglyceride (TG, triacylglycerol, TAG, or triacylglyceride) is an ester derived from glycerol and three fatty acids. Triglycerides are the main constituents of body fat in humans and other animals, as well as vegetable fat. They are also present in the blood to enable the bidirectional transference of adipose fat and blood glucose from the liver, and are a major component of human skin oils (Wikipedia). De novo biosynthesis of triglycerides is also known as the phosphatidic acid pathway, and it is mainly associated with the liver and adipose tissue. All membrane-localized enzymes are coloured dark green in the image. First, dihydroxyacetone phosphate (or glycerone phosphate) from glycolysis is used by the cytosolic enzyme glycerol-3-phosphate dehydrogenase [NAD(+)] to synthesize sn-glycerol 3-phosphate. Second, the mitochondrial outer membrane enzyme glycerol-3-phosphate acyltransferase esterifies an acyl-group to the sn-1 position of sn-glycerol 3-phosphate to form 1-acyl-sn-glycerol 3-phosphate (lysophosphatidic acid or LPA). The next three steps are localized to the endoplasmic reticulum membrane. The enzyme 1-acyl-sn-glycerol-3-phosphate acyltransferase converts LPA into phosphatidic acid (1,2-diacyl-sn-glycerol 3-phosphate) by esterifying an acyl-group to the sn-2 position of the glycerol backbone. Next, magnesium-dependent phosphatidate phosphatase catalyzes the conversion of phosphatidic acid into diacylglycerol. Last, the enzyme diacylglycerol O-acyltransferase synthesizes triacylglycerol from diacylglycerol and a fatty acyl-CoA.

Proteins
Glycerol-3-phosphate dehydrogenase [NAD(+)] (Gpd1l, D3ZAP9); Glycerol-3-phosphate acyltransferase 2, mitochondrial (Gpat2, D3ZI76); 1-acylglycerol-3-phosphate O-acyltransferase 1; Lipin 2; Diacylglycerol O-acyltransferase 1 (Dgat1, Q9ERM3)

Metabolites
Coenzyme A; DG(14:0/16:1(9Z)/0:0); Dihydroxyacetone phosphate; Glycerol 3-phosphate; Hydrogen Ion; LPA(14:0/0:0); NAD; NADH; Osbondoyl-CoA; PA(14:0/16:1(9Z)); Palmitoleyl-CoA; Phosphate; TG(14:0/16:1(9Z)/22:5(4Z,7Z,10Z,13Z,16Z)); Tetradecanoyl-CoA; Water

Reactions and transport
1. NADH + Dihydroxyacetone phosphate + Hydrogen Ion => NAD + Glycerol 3-phosphate; enzyme: Glycerol-3-phosphate dehydrogenase [NAD(+)], cytoplasmic (Gpd1l)
2. Tetradecanoyl-CoA + Glycerol 3-phosphate => Coenzyme A + LPA(14:0/0:0); enzyme: Glycerol-3-phosphate acyltransferase 2, mitochondrial (Gpat2)
3. Transport: LPA(14:0/0:0) [Mitochondrial Outer Membrane] => LPA(14:0/0:0) [Endoplasmic Reticulum Membrane]
4. LPA(14:0/0:0) + Palmitoleyl-CoA => Coenzyme A + PA(14:0/16:1(9Z)); enzyme: 1-acylglycerol-3-phosphate O-acyltransferase 1
5. Water + PA(14:0/16:1(9Z)) => DG(14:0/16:1(9Z)/0:0) + Phosphate; enzyme: Lipin 2
6. Osbondoyl-CoA + DG(14:0/16:1(9Z)/0:0) => Coenzyme A + TG(14:0/16:1(9Z)/22:5(4Z,7Z,10Z,13Z,16Z)); enzyme: Diacylglycerol O-acyltransferase (Dgat1)

Linked pathways
Glycolysis via Dihydroxyacetone phosphate

Pathway: De Novo Triacylglycerol Biosynthesis TG(14:0/16:1(9Z)/22:5(4Z,7Z,10Z,13Z,16Z)) (SMP0088045, PW089064)